EMBL GEMs Bacteroides propionicifaciens DSM 19291 JCM 14649: Cofactor and Prosthetic Group Biosynthesis
Organism: Bacteroides propionicifaciens DSM 19291 JCM 14649
110 reactions and 83 genes.
The model file names no subsystems; reactions are grouped by the subsystem or pathway that their identifiers have in BiGG, VMH, KEGG or MetaCyc, so a group may be only a fragment of its pathway.

1. 4-amino-4-deoxychorismate synthase (ADCS), EC 2.6.1.85
   Chorismate + L-Glutamine -> 4-amino-4-deoxychorismate + L-Glutamate  (cytosol)
   Genes: WP_018109802.1

2. 4-aminobenzoate synthase (ADCL), EC 4.1.3.38
   4-amino-4-deoxychorismate -> 4-Aminobenzoate + H+ + Pyruvate  (cytosol)
   Genes: WP_018109802.1 or WP_025069484.1

3. Dihydropteroate synthase (DHPS2), EC 2.5.1.15
   4-Aminobenzoate + 6-hydroxymethyl-dihydropterin pyrophosphate -> Dihydropteroate + Diphosphate  (cytosol)
   Genes: WP_018109588.1

4. Dihydrofolate synthase (DHFS), EC 6.3.2.17
   ATP + Dihydropteroate + L-Glutamate -> ADP + 7,8-Dihydrofolate + H+ + Phosphate  (cytosol)
   Genes: WP_018108229.1

5. Dihydrofolate reductase (DHFR), EC 1.5.1.3
   7,8-Dihydrofolate + H+ + NADPH <-> NADP+ + 5,6,7,8-Tetrahydrofolate  (cytosol)
   Genes: WP_018109271.1

6. 1-deoxy-D-xylulose 5-phosphate synthase (DXPS), EC 2.2.1.7
   Glyceraldehyde 3-phosphate + H+ + Pyruvate -> CO2 + 1-deoxy-D-xylulose 5-phosphate  (cytosol)
   Genes: WP_018108606.1

7. 1-deoxy-D-xylulose reductoisomerase (DXPRIi), EC 1.1.1.267
   1-deoxy-D-xylulose 5-phosphate + H+ + NADPH -> 2-C-methyl-D-erythritol 4-phosphate + NADP+  (cytosol)
   Genes: WP_018109250.1

8. 2-C-methyl-D-erythritol 4-phosphate cytidylyltransferase (MEPCT), EC 2.7.7.60
   2-C-methyl-D-erythritol 4-phosphate + CTP + H+ -> 4-(cytidine 5'-diphospho)-2-C-methyl-D-erythritol + Diphosphate  (cytosol)
   Genes: WP_018108353.1

9. 4-(cytidine 5'-diphospho)-2-C-methyl-D-erythritol kinase (CDPMEK), EC 2.7.1.148
   4-(cytidine 5'-diphospho)-2-C-methyl-D-erythritol + ATP -> 2-phospho-4-(cytidine 5'-diphospho)-2-C-methyl-D-erythritol + ADP + H+  (cytosol)
   Genes: WP_018108233.1

10. 2-C-methyl-D-erythritol 2,4-cyclodiphosphate synthase (MECDPS), EC 4.6.1.12
   2-phospho-4-(cytidine 5'-diphospho)-2-C-methyl-D-erythritol -> 2-C-methyl-D-erythritol 2,4-cyclodiphosphate + CMP  (cytosol)
   Genes: WP_018108383.1

11. 2C-methyl-D-erythritol 2,4 cyclodiphosphate dehydratase (MECDPDH2)
   2-C-methyl-D-erythritol 2,4-cyclodiphosphate + NADH -> 1-hydroxy-2-methyl-2-(E)-butenyl 4-diphosphate + H2O + NAD+  (cytosol)

12. 1-hydroxy-2-methyl-2-(E)-butenyl 4-diphosphate reductase (dmpp) (DMPPS), EC 1.17.1.2
   H+ + 1-hydroxy-2-methyl-2-(E)-butenyl 4-diphosphate + NADH -> Dimethylallyl diphosphate + H2O + NAD+  (cytosol)
   Genes: WP_018108297.1 or WP_018108425.1

13. Dimethylallyltranstransferase (DMATT), EC 2.5.1.1
   Dimethylallyl diphosphate + Isopentenyl diphosphate -> Geranyl diphosphate + Diphosphate  (cytosol)
   Genes: WP_018108294.1 or WP_025069333.1

14. Geranyltranstransferase (GRTT), EC 2.5.1.10
   Geranyl diphosphate + Isopentenyl diphosphate -> Farnesyl diphosphate + Diphosphate  (cytosol)
   Genes: WP_018108294.1 or WP_025069333.1

15. Octaprenyl pyrophosphate synthase (OCTDPS), EC 2.5.1.90
   Farnesyl diphosphate + 5 Isopentenyl diphosphate -> All-trans-Octaprenyl diphosphate + 5 Diphosphate  (cytosol)
   Genes: WP_025069333.1

16. 1,4-dihydroxy-2-naphthoate octaprenyltransferase (DHNAOT)
   1,4-Dihydroxy-2-naphthoate + All-trans-Octaprenyl diphosphate -> 2-Demethylmenaquinone 8 + CO2 + H+ + Diphosphate  (cytosol)
   Genes: WP_018109259.1

17. 1,4-dihydroxy-2-naphthoate octaprenyltransferase (DHNAOT4), EC 2.5.1.74
   1,4-Dihydroxy-2-naphthoate + H+ + All-trans-Octaprenyl diphosphate -> 2-Demethylmenaquinol 8 + CO2 + Diphosphate  (cytosol)
   Genes: WP_018109259.1

18. S-adenosylmethione:2-demthylmenaquinole methyltransferase (menaquinone 8) (AMMQLT8), EC 2.1.1.163
   2-Demethylmenaquinol 8 + S-Adenosyl-L-methionine -> S-Adenosyl-L-homocysteine + H+ + Menaquinol 8  (cytosol)
   Genes: WP_018108901.1

19. Undecaprenyl diphosphate synthase (UDCPDPS), EC 2.5.1, 2.5.1.31, 2.5.1.
   Farnesyl diphosphate + 8 Isopentenyl diphosphate -> 8 Diphosphate + Undecaprenyl diphosphate  (cytosol)
   Genes: WP_018109747.1

20. 1-hydroxy-2-methyl-2-(E)-butenyl 4-diphosphate reductase (ipdp) (IPDPS), EC 1.17.1.2
   H+ + 1-hydroxy-2-methyl-2-(E)-butenyl 4-diphosphate + NADH -> H2O + Isopentenyl diphosphate + NAD+  (cytosol)
   Genes: WP_018108297.1 or WP_018108425.1

21. Pyridoxine 5'-phosphate synthase (PDX5PS)
   1-deoxy-D-xylulose 5-phosphate + NAD+ + O-Phospho-4-hydroxy-L-threonine -> CO2 + H+ + 2 H2O + NADH + Pyridoxine 5'-phosphate + Phosphate  (cytosol)
   Genes: WP_018108615.1 or (WP_018108358.1 and WP_018108615.1)

22. Pyridoxine 5'-phosphate oxidase (PDX5POi), EC 1.4.3.5
   O2 + Pyridoxine 5'-phosphate -> Hydrogen peroxide + Pyridoxal 5'-phosphate  (cytosol)
   Genes: WP_018108670.1

23. D-alanine transaminase (ALATA_D2)
   D-Alanine + Pyridoxal 5'-phosphate -> Pyridoxamine 5'-phosphate + Pyruvate  (cytosol)
   Genes: WP_018109029.1

24. Hypothetical enyme (HYPOE), EC 3.1.3.74
   H2O + Pyridoxamine 5'-phosphate -> Phosphate + Pyridoxamine  (cytosol)

25. Pyridoxamine kinase (PYDAMK), EC 2.7.1.35
   ATP + Pyridoxamine -> ADP + H+ + Pyridoxamine 5'-phosphate  (cytosol)
   Genes: WP_018109353.1

26. Pyridoxamine 5'-phosphate oxidase (PYAM5PO), EC 1.4.3.5
   H2O + O2 + Pyridoxamine 5'-phosphate -> Hydrogen peroxide + Ammonium + Pyridoxal 5'-phosphate  (cytosol)
   Genes: WP_018108670.1

27. Alanine transaminase (ALATA_L2)
   L-Alanine + Pyridoxal 5'-phosphate -> Pyridoxamine 5'-phosphate + Pyruvate  (cytosol)
   Genes: WP_018109029.1

28. Pyridoxal 5-phosphate phosphatase (PYDXPP), EC 3.1.3.74
   H2O + Pyridoxal 5'-phosphate -> Phosphate + Pyridoxal  (cytosol)
   Genes: WP_025069316.1

29. Pyridoxal kinase (PYDXK), EC 2.7.1.35
   ATP + Pyridoxal -> ADP + H+ + Pyridoxal 5'-phosphate  (cytosol)
   Genes: WP_018109353.1

30. Pyridoxine 5-phosphate phosphatase (PDXPP), EC 3.1.3.74
   H2O + Pyridoxine 5'-phosphate -> Phosphate + Pyridoxine  (cytosol)
   Genes: WP_025069316.1

31. Pyridoxine kinase (PYDXNK), EC 2.7.1.35
   ATP + Pyridoxine -> ADP + H+ + Pyridoxine 5'-phosphate  (cytosol)
   Genes: WP_018109353.1

32. Glutamyl-tRNA synthetase (GLUTRS), EC 6.1.1.24
   ATP + L-Glutamate + TRNA (Glu) -> AMP + L-Glutamyl-tRNA(Glu) + Diphosphate  (cytosol)
   Genes: WP_018109381.1

33. Glutamyl-tRNA reductase (GLUTRR), EC 1.2.1.70
   L-Glutamyl-tRNA(Glu) + H+ + NADPH -> L-Glutamate 1-semialdehyde + NADP+ + TRNA (Glu)  (cytosol)

34. Glutamate-1-semialdehyde aminotransferase (G1SAT), EC 5.4.3.8
   L-Glutamate 1-semialdehyde <-> 5-Amino-4-oxopentanoate  (cytosol)

35. Porphobilinogen synthase (PPBNGS), EC 4.2.1.24
   2 5-Amino-4-oxopentanoate -> H+ + 2 H2O + Porphobilinogen  (cytosol)

36. Hydroxymethylbilane synthase (HMBS), EC 4.3.1.8
   H2O + 4 Porphobilinogen -> Hydroxymethylbilane + 4 Ammonium  (cytosol)

37. Uroporphyrinogen-III synthase (UPP3S), EC 4.2.1.75
   Hydroxymethylbilane -> H2O + Uroporphyrinogen III  (cytosol)
   Genes: WP_018110056.1

38. Uroporphyrinogen methyltransferase (UPP3MT), EC 2.1.1.107
   2 S-Adenosyl-L-methionine + Uroporphyrinogen III -> 2 S-Adenosyl-L-homocysteine + Dihydrosirohydrochlorin + H+  (cytosol)
   Genes: WP_018110056.1 or WP_018110057.1

39. Sirohydrochlorin dehydrogenase (NAD) (SHCHD2), EC 1.3.1.76
   Dihydrosirohydrochlorin + NAD+ -> H+ + NADH + Sirohydrochlorin  (cytosol)
   Genes: WP_018110057.1

40. Sirohydrochlorin ferrochelatase (SHCHF), EC 4.99.1.4
   Fe2+ + Sirohydrochlorin -> 3 H+ + Siroheme  (cytosol)
   Genes: WP_018110057.1

41. Uroporphyrinogen decarboxylase (uroporphyrinogen III) (UPPDC1), EC 4.1.1.37
   4 H+ + Uroporphyrinogen III -> 4 CO2 + Coproporphyrinogen III  (cytosol)

42. Coproporphyrinogen oxidase (O2 required) (CPPPGO), EC 1.3.3.3
   Coproporphyrinogen III + 2 H+ + O2 -> 2 CO2 + 2 H2O + Protoporphyrinogen IX  (cytosol)
   Genes: WP_018108325.1 or WP_018108921.1

43. Protoporphyrinogen oxidase (aerobic) (PPPGO), EC 1.3.3.4
   1.5 O2 + Protoporphyrinogen IX -> 3 H2O + Protoporphyrin  (cytosol)
   Genes: WP_018109744.1

44. Ferrochelatase (FCLT), EC 4.99.1.1
   Fe2+ + Protoporphyrin -> 2 H+ + Protoheme  (cytosol)

45. Oxygen Independent coproporphyrinogen-III oxidase (CPPPGO2), EC 1.3.99.22
   2 S-Adenosyl-L-methionine + Coproporphyrinogen III -> 2 CO2 + 2 5'-Deoxyadenosine + 2 L-Methionine + Protoporphyrinogen IX  (cytosol)
   Genes: WP_026166339.1

46. 5'-deoxyadenosine nuclosidase (5DOAN)
   5'-Deoxyadenosine + H2O -> 5'-deoxyribose + Adenine  (cytosol)

47. O-Phospho-4-hydroxy-L-threonine:2-oxoglutarate aminotransferase (OHPBAT), EC 2.6.1.52
   L-Glutamate + 2-Oxo-3-hydroxy-4-phosphobutanoate <-> 2-Oxoglutarate + O-Phospho-4-hydroxy-L-threonine  (cytosol)
   Genes: WP_018108257.1

48. 4-Hydroxy-L-threonine synthase (4HTHRS), EC 4.2.3.1
   H2O + O-Phospho-4-hydroxy-L-threonine -> 4-Hydroxy-L-threonine + Phosphate  (cytosol)
   Genes: WP_018110086.1

49. 4-Hydroxy-L-threonine kinase (4HTHRK), EC 2.7.1
   4-Hydroxy-L-threonine + ATP -> ADP + H+ + O-Phospho-4-hydroxy-L-threonine  (cytosol)

50. Aspartate 1-decarboxylase (ASP1DC), EC 4.1.1.15
   L-Aspartate + H+ -> Beta-Alanine + CO2  (cytosol)
   Genes: WP_018108410.1

51. Pantothenate synthase (PANTS), EC 6.3.2.1
   Beta-Alanine + ATP + (R)-Pantoate -> AMP + H+ + (R)-Pantothenate + Diphosphate  (cytosol)
   Genes: WP_018108409.1

52. Pantothenate kinase (PNTK), EC 2.7.1.33
   ATP + (R)-Pantothenate -> D-4'-Phosphopantothenate + ADP + H+  (cytosol)
   Genes: WP_018108623.1 or WP_018108960.1 or WP_018109615.1

53. Phosphopantothenate-cysteine ligase (PPNCL2), EC 6.3.2.5
   D-4'-Phosphopantothenate + CTP + L-Cysteine -> N-((R)-4-Phosphopantothenoyl)-L-cysteine + CMP + H+ + Diphosphate  (cytosol)
   Genes: WP_018108437.1

54. Phosphopantothenoylcysteine decarboxylase (PPCDC), EC 4.1.1.36
   N-((R)-4-Phosphopantothenoyl)-L-cysteine + H+ -> CO2 + Pantetheine 4'-phosphate  (cytosol)
   Genes: WP_018108437.1

55. Pantetheine-phosphate adenylyltransferase (PTPATi), EC 2.7.7.3
   ATP + H+ + Pantetheine 4'-phosphate -> Dephospho-CoA + Diphosphate  (cytosol)
   Genes: WP_025069469.1

56. Dephospho-CoA kinase (DPCOAK), EC 2.7.1.24
   ATP + Dephospho-CoA -> ADP + CoA + H+  (cytosol)
   Genes: WP_018108759.1

57. L-aspartate oxidase (ASPO3)
   L-Aspartate + Ubiquinone-8 -> H+ + Iminoaspartate + Ubiquinol-8  (cytosol)

58. Quinolinate synthase (QULNS), EC 2.5.1.72
   Dihydroxyacetone phosphate + Iminoaspartate -> 2 H2O + Phosphate + Quinolinate  (cytosol)
   Genes: WP_018108083.1

59. Nicotinate-nucleotide diphosphorylase (carboxylating) (NNDPR), EC 2.4.2.19
   2 H+ + 5-Phospho-alpha-D-ribose 1-diphosphate + Quinolinate -> CO2 + Nicotinate D-ribonucleotide + Diphosphate  (cytosol)
   Genes: WP_018108676.1

60. Biotin synthase (BTS3r), EC 2.8.1.6
   Dethiobiotin + 2 Sulfur <-> Biotin + Hydrogen sulfide  (cytosol)

61. Biotin synthase (BTS4), EC 2.8.1.6
   S-Adenosyl-L-methionine + Dethiobiotin + Sulfur -> Biotin + 5'-Deoxyadenosine + H+ + L-Methionine  (cytosol)
   Genes: WP_018108939.1

62. Chorismate pyruvate lyase (CHRPL), EC 4.1.3.40
   Chorismate -> 4-Hydroxybenzoate + Pyruvate  (cytosol)
   Genes: WP_018109801.1

63. 3,4-Dihydroxy-2-butanone-4-phosphate synthase (DB4PS), EC 4.1.99.12
   D-Ribulose 5-phosphate -> 3,4-dihydroxy-2-butanone 4-phosphate + Formate + H+  (cytosol)
   Genes: WP_018109437.1

64. Riboflavin synthase (RBFSa), EC 2.5.1.78
   4-(1-D-Ribitylamino)-5-aminouracil + 3,4-dihydroxy-2-butanone 4-phosphate -> 6,7-Dimethyl-8-(1-D-ribityl)lumazine + 2 H2O + Phosphate  (cytosol)
   Genes: WP_018109499.1 or (WP_018109499.1 and WP_025069609.1)

65. Riboflavin synthase (RBFSb), EC 2.5.1.9
   2 6,7-Dimethyl-8-(1-D-ribityl)lumazine -> 4-(1-D-Ribitylamino)-5-aminouracil + Riboflavin  (cytosol)
   Genes: WP_018109499.1 or (WP_018109499.1 and WP_025069609.1)

66. Riboflavin kinase (RBFK), EC 2.7.1.26
   ATP + Riboflavin -> ADP + FMN + H+  (cytosol)
   Genes: WP_018109404.1

67. FMN adenylyltransferase (FMNAT), EC 2.7.7.2
   ATP + FMN + H+ -> FAD + Diphosphate  (cytosol)
   Genes: WP_018109404.1

68. Erythrose 4-phosphate dehydrogenase (E4PD), EC 1.2.1.72
   D-Erythrose 4-phosphate + H2O + NAD+ <-> 4-Phospho-D-erythronate + 2 H+ + NADH  (cytosol)
   Genes: WP_018109490.1

69. Erythronate 4-phosphate (4per) dehydrogenase (PERD), EC 1.1.1.290
   4-Phospho-D-erythronate + NAD+ <-> H+ + NADH + 2-Oxo-3-hydroxy-4-phosphobutanoate  (cytosol)
   Genes: WP_018108086.1

70. FAD reductase (FADRx), EC 1.5.1.45
   FAD + H+ + NADH -> FADH2 + NAD+  (cytosol)
   Genes: WP_018109665.1

71. GDP diphosphokinase (GDPDPK), EC 2.7.6.5
   ATP + GDP -> AMP + H+ + Guanosine 3',5'-bis(diphosphate)  (cytosol)
   Genes: WP_018108533.1 or WP_018109246.1

72. Guanosine-3',5'-bis(diphosphate) 3'-diphosphatase (PPGPPDP), EC 3.1.7.2
   H2O + Guanosine 3',5'-bis(diphosphate) -> GDP + Diphosphate  (cytosol)
   Genes: WP_018108431.1 or WP_018109246.1

73. Glutathione oxidoreductase (GTHOr), EC 1.8.1.7
   Oxidized glutathione + H+ + NADPH <-> 2 Reduced glutathione + NADP+  (cytosol)

74. GTP cyclohydrolase I (GTPCI), EC 3.5.4.16
   GTP + H2O -> 2-Amino-4-hydroxy-6-(erythro-1,2,3-trihydroxypropyl)dihydropteridine triphosphate + Formate + H+  (cytosol)
   Genes: WP_018108050.1 or WP_018108346.1

75. Dihydroneopterin triphosphate pyrophosphatase (DNTPPA), EC 3.6.1.67
   2-Amino-4-hydroxy-6-(erythro-1,2,3-trihydroxypropyl)dihydropteridine triphosphate + H2O -> Dihydroneopterin monophosphate + H+ + Diphosphate  (cytosol)
   Genes: WP_018108059.1 or WP_018108867.1 or WP_025069532.1

76. Dihydroneopterin monophosphate dephosphorylase (DNMPPA), EC 3.6.1.-
   Dihydroneopterin monophosphate + H2O -> Dihydroneopterin + Phosphate  (cytosol)
   Genes: WP_025069522.1 or WP_025069532.1

77. Dihydroneopterin aldolase reversible (DHNPA2r), EC 4.1.2.25
   Dihydroneopterin <-> 6-hydroxymethyl dihydropterin + Glycolaldehyde  (cytosol)
   Genes: WP_018108637.1

78. 6-hydroxymethyl-dihydropterin pyrophosphokinase (HPPK2), EC 2.7.6.3
   6-hydroxymethyl dihydropterin + ATP -> 6-hydroxymethyl-dihydropterin pyrophosphate + AMP + H+  (cytosol)
   Genes: WP_018108104.1

79. GTP cyclohydrolase II (25drapp) (GTPCII2), EC 3.5.4.25
   GTP + 3 H2O -> 2,5-Diamino-6-(ribosylamino)-4-(3H)-pyrimidinone 5'-phosphate + Formate + 2 H+ + Diphosphate  (cytosol)
   Genes: WP_018109437.1

80. Diaminohydroxyphosphoribosylaminopryrimidine deaminase (25drapp) (DHPPDA2), EC 3.5.4.26
   2,5-Diamino-6-(ribosylamino)-4-(3H)-pyrimidinone 5'-phosphate + H+ + H2O -> 5-Amino-6-(5'-phosphoribosylamino)uracil + Ammonium  (cytosol)
   Genes: WP_018109745.1

81. 5-amino-6-(5-phosphoribosylamino)uracil reductase (APRAUR), EC 1.1.1.193
   5-Amino-6-(5'-phosphoribosylamino)uracil + H+ + NADPH -> 5-Amino-6-(5'-phosphoribitylamino)uracil + NADP+  (cytosol)
   Genes: WP_018109745.1

82. Pyrimidine phosphatase (PMDPHT), EC 3.1.3.-
   5-Amino-6-(5'-phosphoribitylamino)uracil + H2O -> 4-(1-D-Ribitylamino)-5-aminouracil + Phosphate  (cytosol)

83. GTP diphosphokinase (GTPDPK), EC 2.7.6.5
   ATP + GTP -> AMP + Guanosine 3'-diphosphate 5'-triphosphate + H+  (cytosol)
   Genes: WP_018108533.1 or WP_018109246.1

84. Guanosine 3'-diphosphate 5'-triphosphate 3'-diphosphatase (GDPTPDP), EC 3.1.7.2
   Guanosine 3'-diphosphate 5'-triphosphate + H2O -> GTP + Diphosphate  (cytosol)
   Genes: WP_018108431.1 or WP_018109246.1

85. Hydroxyethylthiazole kinase (HETZK), EC 2.7.1.50
   4-Methyl-5-(2-hydroxyethyl)-thiazole + ATP -> 4-Methyl-5-(2-phosphoethyl)-thiazole + ADP + H+  (cytosol)
   Genes: WP_018109665.1

86. Thiamine-phosphate diphosphorylase (TMPPP), EC 2.5.1.3
   2-Methyl-4-amino-5-hydroxymethylpyrimidine diphosphate + 4-Methyl-5-(2-phosphoethyl)-thiazole + H+ -> Diphosphate + Thiamin monophosphate  (cytosol)
   Genes: WP_018109663.1 or WP_018109664.1

87. Thiamine-phosphate kinase (TMPK), EC 2.7.4.16
   ATP + Thiamin monophosphate -> ADP + Thiamine diphosphate  (cytosol)
   Genes: WP_018108953.1

88. Hydroxymethylpyrimidine kinase (ATP) (HMPK1), EC 2.7.1.49
   4-Amino-5-hydroxymethyl-2-methylpyrimidine + ATP -> 4-Amino-2-methyl-5-phosphomethylpyrimidine + ADP + H+  (cytosol)
   Genes: WP_018109353.1 or WP_018109663.1

89. Phosphomethylpyrimidine kinase (PMPK), EC 2.7.4.7
   4-Amino-2-methyl-5-phosphomethylpyrimidine + ATP -> 2-Methyl-4-amino-5-hydroxymethylpyrimidine diphosphate + ADP  (cytosol)
   Genes: WP_018109663.1

90. Isochorismate synthase (ICHORS), EC 5.4.4.2
   Chorismate <-> Isochorismate  (cytosol)
   Genes: WP_018108022.1

91. Lipoyl(octanoyl) transferase (LIPOCT)
   H+ + Octanoyl-ACP (n-C8:0ACP) -> Acyl carrier protein + Octanoate (protein bound)  (cytosol)
   Genes: WP_018109659.1

92. Lipoate synthase (LIPOS)
   [4Fe-4S] iron-sulfur cluster + 2 S-Adenosyl-L-methionine + H+ + NAD+ + Octanoate (protein bound) -> [2Fe-2S] iron-sulfur cluster + 2 5'-Deoxyadenosine + 2 Fe2+ + Lipoate (protein bound) + 2 L-Methionine + NADH  (cytosol)
   Genes: WP_018108923.1

93. Biotin synthase (BTS5)
   [2Fe-2S] iron-sulfur cluster + S-Adenosyl-L-methionine + Dethiobiotin -> [2Fe-1S] desulfurated iron-sulfur cluster + Biotin + 5'-Deoxyadenosine + H+ + L-Methionine  (cytosol)
   Genes: WP_018108939.1

94. SUF [2Fe-2S] regeneration (S2FE2SR)
   [2Fe-1S] desulfurated iron-sulfur cluster + ATP + H2O + SufBCD scaffold complex + SufSE with bound sulfur -> ADP + 5 H+ + Phosphate + SufBCD with bound [2Fe-2S] cluster + SufSE sulfur acceptor complex  (cytosol)
   Genes: WP_018109151.1 and WP_018109153.1 and WP_018109155.1 and WP_025069418.1 and WP_025069485.1

95. SUF [2Fe-2S] Synthesis II (S2FE2SS2)
   ATP + FADH2 + 2 Fe2+ + H2O + SufBCD with bound [2Fe-2S] cluster + 2 SufSE with bound sulfur -> ADP + FAD + 7 H+ + Phosphate + SufBCD with two bound [2Fe-2S] clusters + 2 SufSE sulfur acceptor complex  (cytosol)

96. SUF [4Fe-4S] Reduction (S4FE4SR)
   FADH2 + 2 H+ + SufBCD with two bound [2Fe-2S] clusters -> FAD + SufBCD with bound [4Fe-4S] cluster  (cytosol)
   Genes: WP_018109151.1 and WP_018109155.1 and WP_025069485.1

97. SUF [4Fe-4S] Transfer (S4FE4ST)
   4 H+ + SufBCD with bound [4Fe-4S] cluster -> [4Fe-4S] iron-sulfur cluster + SufBCD scaffold complex  (cytosol)

98. Iron-sulfur cluster damage (peroxide, spontaneous) (FESD1s)
   2 [4Fe-4S] iron-sulfur cluster + 2 H+ + Hydrogen peroxide -> 2 [3Fe-4S] damaged iron-sulfur cluster + 2 Fe3+ + 2 H2O  (cytosol)
   Genes: none (spontaneous)

99. Iron-sulfur cluster repair (FESR)
   [3Fe-4S] damaged iron-sulfur cluster + Fe2+ -> [4Fe-4S] iron-sulfur cluster  (cytosol)
   Genes: WP_018108235.1

100. SUF Cysteine desulfuration (SCYSDS)
   L-Cysteine + SufSE sulfur acceptor complex -> L-Alanine + SufSE with bound sulfur  (cytosol)
   Genes: WP_018109153.1 and WP_025069418.1

101. 3-methyl-2-oxobutanoate hydroxymethyltransferase (MOHMT), EC 2.1.2.11
   3-Methyl-2-oxobutanoate + H2O + 5,10-Methylenetetrahydrofolate -> 2-Dehydropantoate + 5,6,7,8-Tetrahydrofolate  (cytosol)
   Genes: WP_018108596.1

102. 2-dehydropantoate 2-reductase (DPR), EC 1.1.1.169
   2-Dehydropantoate + H+ + NADPH -> NADP+ + (R)-Pantoate  (cytosol)

103. NAD diphosphatase (NADDP), EC 3.6.1.9
   H2O + NAD+ -> AMP + 2 H+ + NMN  (cytosol)
   Genes: WP_018109845.1 or WP_018109917.1

104. Nicotinamide-nucleotide adenylyltransferase (NMNAT), EC 2.7.7.18
   ATP + H+ + NMN -> NAD+ + Diphosphate  (cytosol)
   Genes: WP_018109257.1

105. NAD kinase (NADK), EC 2.7.1.23
   ATP + NAD+ -> ADP + H+ + NADP+  (cytosol)
   Genes: WP_018108359.1

106. NAD synthase (nh3) (NADS1), EC 6.3.1.5
   ATP + Deamino-NAD+ + Ammonium -> AMP + H+ + NAD+ + Diphosphate  (cytosol)
   Genes: WP_018108965.1

107. Nicotinamidase (NNAM), EC 3.5.1.19
   H2O + Nicotinamide -> Nicotinate + Ammonium  (cytosol)

108. O-succinylbenzoate-CoA synthase (SUCBZS), EC 4.2.1.113
   2-Succinyl-6-hydroxy-2,4-cyclohexadiene-1-carboxylate -> H2O + O-Succinylbenzoate  (cytosol)
   Genes: WP_018108025.1

109. O-succinylbenzoate-CoA ligase (SUCBZL), EC 6.2.1.26
   ATP + CoA + O-Succinylbenzoate -> AMP + Diphosphate + O-Succinylbenzoyl-CoA  (cytosol)

110. Naphthoate synthase (NPHS), EC 4.1.3.36
   O-Succinylbenzoyl-CoA -> CoA + 1,4-Dihydroxy-2-naphthoate  (cytosol)
   Genes: WP_018108024.1

Genes: WP_018110086.1, WP_018109802.1, WP_025069484.1, WP_018109029.1, WP_018108901.1, WP_018109745.1, WP_018108410.1, WP_018108939.1, WP_018108233.1, WP_018109801.1, WP_018108325.1, WP_018108921.1, WP_026166339.1, WP_018109437.1, WP_018109271.1, WP_018108229.1, WP_018109259.1, WP_018108637.1, WP_018109588.1, WP_018108294.1, WP_025069333.1, WP_018108297.1, WP_018108425.1, WP_025069522.1, WP_025069532.1, WP_018108059.1, WP_018108867.1, WP_018108759.1, WP_018109250.1, WP_018108606.1, WP_018109490.1, WP_018109665.1, WP_018108235.1, WP_018109404.1, WP_018108533.1, WP_018109246.1, WP_018108431.1, WP_018109381.1, WP_018108050.1, WP_018108346.1, WP_018109353.1, WP_018109663.1, WP_018108104.1, WP_018108022.1, WP_018109659.1, WP_018108923.1, WP_018108383.1, WP_018108353.1, WP_018108596.1, WP_018109845.1, WP_018109917.1, WP_018108359.1, WP_018108965.1, WP_018109257.1, WP_018108676.1, WP_018108024.1, WP_018108257.1, WP_018108409.1, WP_018108670.1, WP_018108615.1, WP_018108358.1, WP_025069316.1, WP_018108086.1, WP_018108623.1, WP_018108960.1, WP_018109615.1, WP_018108437.1, WP_018109744.1, WP_025069469.1, WP_018108083.1, WP_018109499.1, WP_025069609.1, WP_018109151.1, WP_018109153.1, WP_018109155.1, WP_025069418.1, WP_025069485.1, WP_018110057.1, WP_018108025.1, WP_018108953.1, WP_018109664.1, WP_018109747.1, WP_018110056.1